Glycerolipid metabolism in Homo sapiens
Subsystem of blankName (saracardoso/Metabolic_Models), a genome-scale metabolic model of Homo sapiens. It holds 74 reactions and 66 genes.

- glyceraldehyde + H+ + NADPH <-> glycerol + NADP+ in the cytosol. MAR00453 (EC 1.1.1.1, 1.1.1.2, 1.1.1.21, 1.1.1.72), encoded by AKR1B1 or AKR1A1 or ADH6 or ADH1A or ADH7 or ADH1B or ADH5 or AKR1B10 or ADH4 or ADH1C. PMID 11716357, 6753936, 6815419, 8916913, 9693960. KEGG R01041; MetaNetX MNXR95711.
- glyceraldehyde + H2O + NAD+ -> glycerate + 2 H+ + NADH in the cytosol. MAR00456 (EC 1.2.1.3), encoded by ALDH3A2 or ALDH2 or ALDH1B1 or ALDH9A1 or ALDH7A1. PMID 12705826, 170276, 6189823, 6285247, 8155713. KEGG R01752; MetaNetX MNXR100310. Closed in the default model.
- glycerol + NADP+ -> glyceraldehyde + H+ + NADPH in the mitochondria. MAR00458 (EC 1.1.1.1, 1.1.1.2, 1.1.1.21, 1.1.1.72), encoded by AKR1B1 or AKR1A1 or ADH6 or ADH1A or ADH7 or ADH1B or ADH5 or AKR1B10 or ADH4 or ADH1C. PMID 11716357, 6753936, 6815419, 8916913, 9693960. KEGG R01041; MetaNetX MNXR95711. Closed in the default model.
- glyceraldehyde + H2O + NAD+ -> glycerate + 2 H+ + NADH in the mitochondria. MAR00459 (EC 1.2.1.3), encoded by ALDH3A2 or ALDH2 or ALDH1B1 or ALDH9A1 or ALDH7A1. PMID 12705826, 170276, 6189823, 6285247, 8155713. KEGG R01752; MetaNetX MNXR100310. Closed in the default model.
- lauroyl-CoA + sn-glycerol-3-phosphate -> 1-acylglycerol-3P-laur + CoA in the cytosol. MAR00486 (EC 2.3.1.15), encoded by GPAM or GPAT3 or GPAT4 or GPAT2. PMID 12573444, 17170135, 17389595. Closed in the default model.
- sn-glycerol-3-phosphate + tridecanoyl-CoA -> 1-acylglycerol-3P-tridec + CoA in the cytosol. MAR00487 (EC 2.3.1.15), encoded by GPAM or GPAT3 or GPAT4 or GPAT2. PMID 12573444, 17170135, 17389595. Closed in the default model.
- myristoyl-CoA + sn-glycerol-3-phosphate -> 1-acylglycerol-3P-myrist + CoA in the cytosol. MAR00488 (EC 2.3.1.15), encoded by GPAM or GPAT3 or GPAT4 or GPAT2. PMID 12573444, 17170135, 17389595. Closed in the default model.
- (9E)-tetradecenoyl-CoA + sn-glycerol-3-phosphate -> 1-acylglycerol-3P-9-tetrade + CoA in the cytosol. MAR00489 (EC 2.3.1.15), encoded by GPAM or GPAT3 or GPAT4 or GPAT2. PMID 12573444, 17170135, 17389595. Closed in the default model.
- (7Z)-tetradecenoyl-CoA + sn-glycerol-3-phosphate -> 1-acylglycerol-3P-7-tetrade + CoA in the cytosol. MAR00490 (EC 2.3.1.15), encoded by GPAM or GPAT3 or GPAT4 or GPAT2. PMID 12573444, 17170135, 17389595. Closed in the default model.
- 5-tetradecenoyl-CoA + sn-glycerol-3-phosphate -> 1-acylglycerol-3P-5-tetrade + CoA in the cytosol. MAR00491 (EC 2.3.1.15), encoded by GPAM or GPAT3 or GPAT4 or GPAT2. PMID 12573444, 17170135, 17389595. Closed in the default model.
- pentadecanoyl-CoA + sn-glycerol-3-phosphate -> 1-acylglycerol-3P-pentade + CoA in the cytosol. MAR00492 (EC 2.3.1.15), encoded by GPAM or GPAT3 or GPAT4 or GPAT2. PMID 12573444, 17170135, 17389595. Closed in the default model.
- palmitoyl-CoA + sn-glycerol-3-phosphate -> 1-acylglycerol-3P-palm + CoA in the cytosol. MAR00493 (EC 2.3.1.15), encoded by GPAM or GPAT3 or GPAT4 or GPAT2. PMID 12573444, 17170135, 17389595. Closed in the default model.
- palmitoleoyl-CoA + sn-glycerol-3-phosphate -> 1-acylglycerol-3P-palmn + CoA in the cytosol. MAR00494 (EC 2.3.1.15), encoded by GPAM or GPAT3 or GPAT4 or GPAT2. PMID 12573444, 17170135, 17389595. Closed in the default model.
- 7-hexadecenoyl-CoA + sn-glycerol-3-phosphate -> 1-acylglycerol-3P-7-hexade + CoA in the cytosol. MAR00495 (EC 2.3.1.15), encoded by GPAM or GPAT3 or GPAT4 or GPAT2. PMID 12573444, 17170135, 17389595. Closed in the default model.
- heptadecanoyl-CoA + sn-glycerol-3-phosphate -> 1-acylglycerol-3P-heptade + CoA in the cytosol. MAR00496 (EC 2.3.1.15), encoded by GPAM or GPAT3 or GPAT4 or GPAT2. PMID 12573444, 17170135, 17389595. Closed in the default model.
- (10Z)-heptadecenoyl-CoA + sn-glycerol-3-phosphate -> 1-acylglycerol-3P-10-heptade + CoA in the cytosol. MAR00497 (EC 2.3.1.15), encoded by GPAM or GPAT3 or GPAT4 or GPAT2. PMID 12573444, 17170135, 17389595. Closed in the default model.
- 9-heptadecenoyl-CoA + sn-glycerol-3-phosphate -> 1-acylglycerol-3P-9-heptade + CoA in the cytosol. MAR00498 (EC 2.3.1.15), encoded by GPAM or GPAT3 or GPAT4 or GPAT2. PMID 12573444, 17170135, 17389595. Closed in the default model.
- sn-glycerol-3-phosphate + stearoyl-CoA -> 1-acylglycerol-3P-stea + CoA in the cytosol. MAR00499 (EC 2.3.1.15), encoded by GPAM or GPAT3 or GPAT4 or GPAT2. PMID 12573444, 17170135, 17389595. Closed in the default model.
- (13Z)-octadecenoyl-CoA + sn-glycerol-3-phosphate -> 1-acylglycerol-3P-13-octade + CoA in the cytosol. MAR00500 (EC 2.3.1.15), encoded by GPAM or GPAT3 or GPAT4 or GPAT2. PMID 12573444, 17170135, 17389595. Closed in the default model.
- cis-vaccenoyl-CoA + sn-glycerol-3-phosphate -> 1-acylglycerol-3P-cis-vac + CoA in the cytosol. MAR00501 (EC 2.3.1.15), encoded by GPAM or GPAT3 or GPAT4 or GPAT2. PMID 12573444, 17170135, 17389595. Closed in the default model.
- oleoyl-CoA + sn-glycerol-3-phosphate -> 1-acylglycerol-3P-ol + CoA in the cytosol. MAR00502 (EC 2.3.1.15), encoded by GPAM or GPAT3 or GPAT4 or GPAT2. PMID 12573444, 17170135, 17389595. Closed in the default model.
- (9E)-octadecenoyl-CoA + sn-glycerol-3-phosphate -> 1-acylglycerol-3P-9-octade + CoA in the cytosol. MAR00503 (EC 2.3.1.15), encoded by GPAM or GPAT3 or GPAT4 or GPAT2. PMID 12573444, 17170135, 17389595. Closed in the default model.
- (7Z)-octadecenoyl-CoA + sn-glycerol-3-phosphate -> 1-acylglycerol-3P-7-octade + CoA in the cytosol. MAR00504 (EC 2.3.1.15), encoded by GPAM or GPAT3 or GPAT4 or GPAT2. PMID 12573444, 17170135, 17389595. Closed in the default model.
- (6Z,9Z)-octadecadienoyl-CoA + sn-glycerol-3-phosphate -> 1-acylglycerol-3P-6,9-octa + CoA in the cytosol. MAR00505 (EC 2.3.1.15), encoded by GPAM or GPAT3 or GPAT4 or GPAT2. PMID 12573444, 17170135, 17389595. Closed in the default model.
- nonadecanoyl-CoA + sn-glycerol-3-phosphate -> 1-acylglycerol-3P-nanode + CoA in the cytosol. MAR00506 (EC 2.3.1.15), encoded by GPAM or GPAT3 or GPAT4 or GPAT2. Closed in the default model.
- eicosanoyl-CoA + sn-glycerol-3-phosphate -> 1-acylglycerol-3P-eico + CoA in the cytosol. MAR00507 (EC 2.3.1.15), encoded by GPAM or GPAT3 or GPAT4 or GPAT2. PMID 12573444, 17170135, 17389595. Closed in the default model.
- (13Z)-eicosenoyl-CoA + sn-glycerol-3-phosphate -> 1-acylglycerol-3P-13-eicose + CoA in the cytosol. MAR00508 (EC 2.3.1.15), encoded by GPAM or GPAT3 or GPAT4 or GPAT2. PMID 12573444, 17170135, 17389595. Closed in the default model.
- (11Z)-eicosenoyl-CoA + sn-glycerol-3-phosphate -> 1-acylglycerol-3P-11-eico + CoA in the cytosol. MAR00509 (EC 2.3.1.15), encoded by GPAM or GPAT3 or GPAT4 or GPAT2. PMID 12573444, 17170135, 17389595. Closed in the default model.
- 9-eicosenoyl-CoA + sn-glycerol-3-phosphate -> 1-acylglycerol-3P-9-eicose + CoA in the cytosol. MAR00510 (EC 2.3.1.15), encoded by GPAM or GPAT3 or GPAT4 or GPAT2. PMID 12573444, 17170135, 17389595. Closed in the default model.
- (8Z,11Z)-eicosadienoyl-CoA + sn-glycerol-3-phosphate -> 1-acylglycerol-3P-8,11-eico + CoA in the cytosol. MAR00511 (EC 2.3.1.15), encoded by GPAM or GPAT3 or GPAT4 or GPAT2. PMID 12573444, 17170135, 17389595. Closed in the default model.
- (5Z,8Z,11Z)-eicosatrienoyl-CoA + sn-glycerol-3-phosphate -> 1-acylglycerol-3P-5,8,11-eico + CoA in the cytosol. MAR00512 (EC 2.3.1.15), encoded by GPAM or GPAT3 or GPAT4 or GPAT2. PMID 12573444, 17170135, 17389595. Closed in the default model.
- heneicosanoyl-CoA + sn-glycerol-3-phosphate -> 1-acylglycerol-3P-heneico + CoA in the cytosol. MAR00513 (EC 2.3.1.15), encoded by GPAM or GPAT3 or GPAT4 or GPAT2. Closed in the default model.
- docosanoyl-CoA + sn-glycerol-3-phosphate -> 1-acylglycerol-3P-docosa + CoA in the cytosol. MAR00514 (EC 2.3.1.15), encoded by GPAM or GPAT3 or GPAT4 or GPAT2. PMID 12573444, 17170135, 17389595. Closed in the default model.
- (13Z)-docosenoyl-CoA + sn-glycerol-3-phosphate -> 1-acylglycerol-3P-13-docose + CoA in the cytosol. MAR00515 (EC 2.3.1.15), encoded by GPAM or GPAT3 or GPAT4 or GPAT2. PMID 12573444, 17170135, 17389595. Closed in the default model.
- (11Z)-docosenoyl-CoA + sn-glycerol-3-phosphate -> 1-acylglycerol-3P-11-docose + CoA in the cytosol. MAR00516 (EC 2.3.1.15), encoded by GPAM or GPAT3 or GPAT4 or GPAT2. PMID 12573444, 17170135, 17389595. Closed in the default model.
- sn-glycerol-3-phosphate + tricosanoyl-CoA -> 1-acylglycerol-3P-trico + CoA in the cytosol. MAR00517 (EC 2.3.1.15), encoded by GPAM or GPAT3 or GPAT4 or GPAT2. PMID 12573444, 17170135, 17389595. Closed in the default model.
- sn-glycerol-3-phosphate + tetracosanoyl-CoA -> 1-acylglycerol-3P-tetraco + CoA in the cytosol. MAR00518 (EC 2.3.1.15), encoded by GPAM or GPAT3 or GPAT4 or GPAT2. PMID 12573444, 17170135, 17389595. Closed in the default model.
- (15Z)-tetracosenoyl-CoA + sn-glycerol-3-phosphate -> 1-acylglycerol-3P-15-tetra + CoA in the cytosol. MAR00519 (EC 2.3.1.15), encoded by GPAM or GPAT3 or GPAT4 or GPAT2. PMID 12573444, 17170135, 17389595. Closed in the default model.
- hexacosanoyl-CoA + sn-glycerol-3-phosphate -> 1-acylglycerol-3P-hexacosa + CoA in the cytosol. MAR00520 (EC 2.3.1.15), encoded by GPAM or GPAT3 or GPAT4 or GPAT2. PMID 12573444, 17170135, 17389595. Closed in the default model.
- hexacosenoyl-CoA + sn-glycerol-3-phosphate -> 1-acylglycerol-3P-hexecose + CoA in the cytosol. MAR00521 (EC 2.3.1.15), encoded by GPAM or GPAT3 or GPAT4 or GPAT2. PMID 12573444, 17170135, 17389595. Closed in the default model.
- linolenoyl-CoA + sn-glycerol-3-phosphate -> 1-acylglycerol-3P-linolen + CoA in the cytosol. MAR00522 (EC 2.3.1.15), encoded by GPAM or GPAT3 or GPAT4 or GPAT2. PMID 12573444, 17170135, 17389595. Closed in the default model.
- (6Z,9Z,12Z,15Z)-octadecatetraenoyl-CoA + sn-glycerol-3-phosphate -> 1-acylglycerol-3P-6,9,12,15-octa + CoA in the cytosol. MAR00523 (EC 2.3.1.15), encoded by GPAM or GPAT3 or GPAT4 or GPAT2. PMID 12573444, 17170135, 17389595. Closed in the default model.
- (8Z,11Z,14Z,17Z)-eicosatetraenoyl-CoA + sn-glycerol-3-phosphate -> 1-acylglycerol-3P-8,11,14,17-eico + CoA in the cytosol. MAR00524 (EC 2.3.1.15), encoded by GPAM or GPAT3 or GPAT4 or GPAT2. PMID 12573444, 17170135, 17389595. Closed in the default model.
- (5Z,8Z,11Z,14Z,17Z)-eicosapentaenoyl-CoA + sn-glycerol-3-phosphate -> 1-acylglycerol-3P-5,8,11,14,17-eico + CoA in the cytosol. MAR00525 (EC 2.3.1.15), encoded by GPAM or GPAT3 or GPAT4 or GPAT2. PMID 12573444, 17170135, 17389595. Closed in the default model.
- (7Z,10Z,13Z,16Z,19Z)-docosapentaenoyl-CoA + sn-glycerol-3-phosphate -> 1-acylglycerol-3P-7,10,13,16,19-docosa + CoA in the cytosol. MAR00526 (EC 2.3.1.15), encoded by GPAM or GPAT3 or GPAT4 or GPAT2. PMID 12573444, 17170135, 17389595. Closed in the default model.
- (9Z,12Z,15Z,18Z,21Z)-tetracosapentaenoyl-CoA + sn-glycerol-3-phosphate -> 1-acylglycerol-3P-9,12,15,18,21-tetra + CoA in the cytosol. MAR00527 (EC 2.3.1.15), encoded by GPAM or GPAT3 or GPAT4 or GPAT2. PMID 12573444, 17170135, 17389595. Closed in the default model.
- (6Z,9Z,12Z,15Z,18Z,21Z)-tetracosahexaenoyl-CoA + sn-glycerol-3-phosphate -> 1-acylglycerol-3P-6,9,12,15,18,21-tetra + CoA in the cytosol. MAR00528 (EC 2.3.1.15), encoded by GPAM or GPAT3 or GPAT4 or GPAT2. PMID 12573444, 17170135, 17389595. Closed in the default model.
- (4Z,7Z,10Z,13Z,16Z,19Z)-docosahexaenoyl-CoA + sn-glycerol-3-phosphate -> 1-acylglycerol-3P-4,7,10,13,16,19-doco + CoA in the cytosol. MAR00529 (EC 2.3.1.15), encoded by GPAM or GPAT3 or GPAT4 or GPAT2. PMID 12573444, 17170135, 17389595. Closed in the default model.
- (11Z,14Z,17Z)-eicosatrienoyl-CoA + sn-glycerol-3-phosphate -> 1-acylglycerol-3P-11,14,17-eico + CoA in the cytosol. MAR00530 (EC 2.3.1.15), encoded by GPAM or GPAT3 or GPAT4 or GPAT2. PMID 12573444, 17170135, 17389595. Closed in the default model.
- 13,16,19-docosatrienoyl-CoA + sn-glycerol-3-phosphate -> 1-acylglycerol-3P-13,16,19-doco + CoA in the cytosol. MAR00531 (EC 2.3.1.15), encoded by GPAM or GPAT3 or GPAT4 or GPAT2. PMID 12573444, 17170135, 17389595. Closed in the default model.
- 10,13,16,19-docosatetraenoyl-CoA + sn-glycerol-3-phosphate -> 1-acylglycerol-3P-10,13,16,19-doco + CoA in the cytosol. MAR00532 (EC 2.3.1.15), encoded by GPAM or GPAT3 or GPAT4 or GPAT2. PMID 12573444, 17170135, 17389595. Closed in the default model.
- 12,15,18,21-tetracosatetraenoyl-CoA + sn-glycerol-3-phosphate -> 1-acylglycerol-3P-12,15,18,21-tetra + CoA in the cytosol. MAR00533 (EC 2.3.1.15), encoded by GPAM or GPAT3 or GPAT4 or GPAT2. PMID 12573444, 17170135, 17389595. Closed in the default model.
- linoleoyl-CoA + sn-glycerol-3-phosphate -> 1-acylglycerol-3P-lin + CoA in the cytosol. MAR00534 (EC 2.3.1.15), encoded by GPAM or GPAT3 or GPAT4 or GPAT2. PMID 12573444, 17170135, 17389595. Closed in the default model.
- gamma-linolenoyl-CoA + sn-glycerol-3-phosphate -> 1-acylglycerol-3P-gamma-lin + CoA in the cytosol. MAR00535 (EC 2.3.1.15), encoded by GPAM or GPAT3 or GPAT4 or GPAT2. PMID 12573444, 17170135, 17389595. Closed in the default model.
- dihomo-gamma-linolenoyl-CoA + sn-glycerol-3-phosphate -> 1-acylglycerol-3P-dihomo-gamma + CoA in the cytosol. MAR00536 (EC 2.3.1.15), encoded by GPAM or GPAT3 or GPAT4 or GPAT2. PMID 12573444, 17170135, 17389595. Closed in the default model.
- arachidonyl-CoA + sn-glycerol-3-phosphate -> 1-acylglycerol-3P-arach + CoA in the cytosol. MAR00537 (EC 2.3.1.15), encoded by GPAM or GPAT3 or GPAT4 or GPAT2. PMID 12573444, 17170135, 17389595. Closed in the default model.
- (7Z,10Z,13Z,16Z)-docosatetraenoyl-CoA + sn-glycerol-3-phosphate -> 1-acylglycerol-3P-7,10,13,16-docosa + CoA in the cytosol. MAR00538 (EC 2.3.1.15), encoded by GPAM or GPAT3 or GPAT4 or GPAT2. PMID 12573444, 17170135, 17389595. Closed in the default model.
- (9Z,12Z,15Z,18Z)-tetracosatetraenoyl-CoA + sn-glycerol-3-phosphate -> 1-acylglycerol-3P-9,12,15,18-tetraco + CoA in the cytosol. MAR00539 (EC 2.3.1.15), encoded by GPAM or GPAT3 or GPAT4 or GPAT2. PMID 12573444, 17170135, 17389595. Closed in the default model.
- (6Z,9Z,12Z,15Z,18Z)-tetracosapentaenoyl-CoA + sn-glycerol-3-phosphate -> 1-acylglycerol-3P-6,9,12,15,18-tetraco + CoA in the cytosol. MAR00540 (EC 2.3.1.15), encoded by GPAM or GPAT3 or GPAT4 or GPAT2. PMID 12573444, 17170135, 17389595. Closed in the default model.
- (4Z,7Z,10Z,13Z,16Z)-docosapentaenoyl-CoA + sn-glycerol-3-phosphate -> 1-acylglycerol-3P-4,7,10,13,16-docosa + CoA in the cytosol. MAR00541 (EC 2.3.1.15), encoded by GPAM or GPAT3 or GPAT4 or GPAT2. PMID 12573444, 17170135, 17389595. Closed in the default model.
- (11Z,14Z)-eicosadienoyl-CoA + sn-glycerol-3-phosphate -> 1-acylglycerol-3P-11,14-eicosa + CoA in the cytosol. MAR00542 (EC 2.3.1.15), encoded by GPAM or GPAT3 or GPAT4 or GPAT2. PMID 12573444, 17170135, 17389595. Closed in the default model.
- (13Z,16Z)-docosadienoyl-CoA + sn-glycerol-3-phosphate -> 1-acylglycerol-3P-13,16-docosa + CoA in the cytosol. MAR00543 (EC 2.3.1.15), encoded by GPAM or GPAT3 or GPAT4 or GPAT2. PMID 12573444, 17170135, 17389595. Closed in the default model.
- 10,13,16-docosatrienoyl-CoA + sn-glycerol-3-phosphate -> 1-acylglycerol-3P-10,13,16-docosa + CoA in the cytosol. MAR00544 (EC 2.3.1.15), encoded by GPAM or GPAT3 or GPAT4 or GPAT2. PMID 12573444, 17170135, 17389595. Closed in the default model.
- 1-acylglycerol-LD-TG1 pool + ATP -> ADP + H+ + 1-acylglycerol-3P pool in the cytosol. MAR00673 (EC 2.7.1.94), encoded by AGK. KEGG R02757; MetaNetX MNXR107708. Closed in the default model.
- 1-acylglycerol-3P pool + acyl-CoA pool -> CoA + phosphatidate-LD-TAG pool in the cytosol. MAR00588 (EC 2.3.1.51), encoded by ABHD5 or AGPAT4 or MBOAT2 or AGPAT5 or AGPAT3 or AGPAT2 or MBOAT1 or LCLAT1 or AGPAT1. PMID 16620771. KEGG R02241.
- H2O + phosphatidate-LD-TAG pool -> 1,2-diacylglycerol-LD-TAG pool + Pi in the cytosol. MAR00596 (EC 3.1.3.4), encoded by PLPP1 or LPIN2 or PLPPR2 or PLPPR4 or PLPPR3 or LPIN3 or LPIN1 or PLPP2 or PLPP5 or PLPP3 or PLPP4. PMID 15258914, 8403799. KEGG R02239.
- 1-acylglycerol-LD-PC pool + ATP -> ADP + H+ + 1-acylglycerol-3P pool in the cytosol. MAR00674 (EC 2.7.1.94), encoded by AGK. KEGG R02757. Closed in the default model.
- 1-acylglycerol-LD-PE pool + ATP -> ADP + H+ + 1-acylglycerol-3P pool in the cytosol. MAR00675 (EC 2.7.1.94), encoded by AGK. KEGG R02757. Closed in the default model.
- 1-acylglycerol-LD-PS pool + ATP -> ADP + H+ + 1-acylglycerol-3P pool in the cytosol. MAR00676 (EC 2.7.1.94), encoded by AGK. KEGG R02757. Closed in the default model.
- 1-acylglycerol-LD-PI pool + ATP -> ADP + H+ + 1-acylglycerol-3P pool in the cytosol. MAR00677 (EC 2.7.1.94), encoded by AGK. KEGG R02757.
- 1-acylglycerol-LD-SM pool + ATP -> ADP + H+ + 1-acylglycerol-3P pool in the cytosol. MAR00678 (EC 2.7.1.94), encoded by AGK. KEGG R02757. Closed in the default model.
- ethanolamine-phosphate + H2O -> acetaldehyde + H+ + NH3 + Pi in the cytosol. MAR04296 (EC 4.2.3.2), encoded by ETNPPL. PMID 5498429. Rhea 17890, 17889; KEGG R00748; MetaNetX MNXR105311. Closed in the default model.
- DHAP + H2O -> glycerone + Pi in the extracellular. MAR04390 (EC 3.1.3.1), encoded by ALPL or ALPP or ALPG or ALPI. PMID 1730777, 3042787. KEGG R01010; MetaNetX MNXR95764. Closed in the default model.
- H2O + PC-LD pool -> 2-lysolecithin pool + H+ + fatty acid pool in the lysosome. MAR05254 (EC 3.1.1.4), encoded by PLA2G10 or PLA2G3 or PLA2G4C or PLA2G4A or PLA2G2D or PLA2G12A or PLA2G5 or PLA2G12B or PLA2G2F or PLA2G4D or PLB1 or PLA2G4F or JMJD7-PLA2G4B or PLA2G1B or PLAAT3 or PLA2G6 or PLA2G2C or PLA2G4E or PLA2G2A or PLA2G2E or PLA2G4B. PMID 11275266, 14744027, 7356635. KEGG R01315. Closed in the default model.

Genes: AKR1B1, AKR1A1, ADH6, ADH1A, ADH7, ADH1B, ADH5, AKR1B10, ADH4, ADH1C, ALDH3A2, ALDH2, ALDH1B1, ALDH9A1, ALDH7A1, GPAM, GPAT3, GPAT4, GPAT2, ABHD5, AGPAT4, MBOAT2, AGPAT5, AGPAT3, AGPAT2, MBOAT1, LCLAT1, AGPAT1, PLPP1, LPIN2, PLPPR2, PLPPR4, PLPPR3, LPIN3, LPIN1, PLPP2, PLPP5, PLPP3, PLPP4, AGK, ETNPPL, ALPL, ALPP, ALPG, ALPI, PLA2G10, PLA2G3, PLA2G4C, PLA2G4A, PLA2G2D, PLA2G12A, PLA2G5, PLA2G12B, PLA2G2F, PLA2G4D, PLB1, PLA2G4F, JMJD7-PLA2G4B, PLA2G1B, PLAAT3, PLA2G6, PLA2G2C, PLA2G4E, PLA2G2A, PLA2G2E, PLA2G4B